One subsystem of NM10 (wtscott31/megasphaera-mjr8396c-gem), a genome-scale metabolic model of an organism or community that the file does not name: 22 reactions and 15 genes.

1. (S)-malate:NAD+ oxidoreductase (decarboxylating), EC 1.1.1.38
   NAD + L-Malate → CO2 + Pyruvate + NADH  (cytosol)
   Genes: APHY01000022_1_47
   KEGG R00214; MetaNetX MNXR101446

2. ATP:pyruvate,water phosphotransferase, EC 2.7.9.2
   Pyruvate + H2O + ATP → 3 H+ + Phosphate + AMP + Phosphoenolpyruvate  (cytosol)
   Genes: APHY01000027_1_14
   KEGG R00199; MetaNetX MNXR103140

3. ATP:oxaloacetate carboxy-lyase (transphosphorylating;phosphoenolpyruvate-forming), EC 4.1.1.49
   ATP + Oxaloacetate ⇌ CO2 + ADP + Phosphoenolpyruvate  (cytosol)
   KEGG R00341; MetaNetX MNXR103099

4. 2-phospho-D-glycerate hydro-lyase (phosphoenolpyruvate-forming), EC 4.2.1.11
   2-Phospho-D-glycerate ⇌ H2O + Phosphoenolpyruvate  (cytosol)
   Genes: APHY01000087_1_1
   KEGG R00658; MetaNetX MNXR97932

5. (S)-Malate:NADP+ oxidoreductase(oxaloacetate-decarboxylating), EC 1.1.1.40
   NADP + L-Malate → CO2 + Pyruvate + NADPH  (cytosol)
   Genes: APHY01000022_1_47
   KEGG R00216; MetaNetX MNXR101443

6. oxaloacetate carboxy-lyase (pyruvate-forming), EC 1.1.1.40
   H+ + Oxaloacetate → CO2 + Pyruvate  (cytosol)
   Genes: APHY01000004_1_95 or APHY01000022_1_47 or APHY01000027_1_32 or APHY01000030_1_10
   KEGG R00217; MetaNetX MNXR102097

7. D-Fructose-1,6-bisphosphate 1-phosphohydrolase, EC 3.1.3.11
   H2O + D-fructose-1,6-bisphosphate → Phosphate + D-fructose-6-phosphate  (cytosol)
   Genes: APHY01000002_1_41 or APHY01000011_1_28
   KEGG R00762; MetaNetX MNXR106670

8. D-glucose-6-phosphate aldose-ketose-isomerase, EC 5.3.1.9
   D-glucose-6-phosphate ⇌ D-fructose-6-phosphate  (cytosol)
   Genes: APHY01000009_1_47 or APHY01000084_1_6
   KEGG R00771; MetaNetX MNXR106678

9. beta-D-Glucose 6-phosphate ketol-isomerase, EC 5.3.1.9
   beta-D-Glucose 6-phosphate ⇌ D-fructose-6-phosphate  (cytosol)
   Genes: APHY01000009_1_47 or APHY01000084_1_6

10. D-fructose-1,6-bisphosphate D-glyceraldehyde-3-phosphate-lyase (glycerone-phosphate-forming), EC 4.1.2.13
   D-fructose-1,6-bisphosphate ⇌ Glyceraldehyde3-phosphate + Glycerone-phosphate  (cytosol)
   Genes: APHY01000043_1_21
   KEGG R01068; MetaNetX MNXR99459

11. D-glyceraldehyde-3-phosphate aldose-ketose-isomerase, EC 5.3.1.1
   Glyceraldehyde3-phosphate ⇌ Glycerone-phosphate  (cytosol)
   Genes: APHY01000047_1_23
   KEGG R01015; MetaNetX MNXR104918

12. Sedoheptulose 1,7-bisphosphate D-glyceraldehyde-3-phosphate-lyase, EC 4.1.2.13
   Sedoheptulose 1,7-bisphosphate ⇌ Glycerone-phosphate + D-Erythrose4-phosphate  (cytosol)
   Genes: APHY01000043_1_21
   KEGG R01829; MetaNetX MNXR99461

13. D-Fructose 1-phosphate D-glyceraldehyde-3-phosphate-lyase, EC 4.1.2.13
   D-fructose-1-phosphate ⇌ Glycerone-phosphate + D-Glyceraldehyde  (cytosol)
   Genes: APHY01000043_1_21
   KEGG R02568; MetaNetX MNXR99460

14. beta-D-fructose-1,6-bisphosphate D-glyceraldehyde-3-phosphate-lyase (glycerone-phosphate-forming), EC 4.1.2.13
   1,6-di-O-phosphonato-beta-D-fructofuranose ⇌ Glyceraldehyde3-phosphate + Glycerone-phosphate  (cytosol)
   Genes: APHY01000043_1_21

15. D-Glyceraldehyde-3-phosphate:NAD+ oxidoreductase(phosphorylating), EC 1.2.1.12
   Phosphate + NAD + Glyceraldehyde3-phosphate ⇌ H+ + NADH + 1,3-Bisphospho-D-glycerate  (cytosol)
   Genes: APHY01000047_1_18
   KEGG R01061; MetaNetX MNXR100040

16. ATP:3-phospho-D-glycerate 1-phosphotransferase, EC 2.7.2.3
   ATP + 3-Phosphoglycerate ⇌ ADP + 1,3-Bisphospho-D-glycerate  (cytosol)
   Genes: APHY01000047_1_22
   KEGG R01512; MetaNetX MNXR102538

17. 2-Phospho-D-glycerate 2,3-phosphomutase, EC 5.4.2.12
   2-Phospho-D-glycerate ⇌ 3-Phosphoglycerate  (cytosol)
   Genes: APHY01000047_1_19
   KEGG R01518; MetaNetX MNXR102547

18. alpha-D-Glucose 6-phosphate ketol-isomerase, EC 5.3.1.9
   D-glucose-6-phosphate ⇌ beta-D-Glucose 6-phosphate  (cytosol)
   Genes: APHY01000009_1_47 or APHY01000084_1_6

19. 3-Phospho-D-erythronate hydro-lyase, EC 4.2.1.11
   3-Phospho-D-erythronate ⇌ H2O + Phosphoenol-4-deoxy-3-tetrulosonate  (cytosol)
   Genes: APHY01000087_1_1
   KEGG R04206; MetaNetX MNXR108733

20. alpha-D-Glucose 6-phosphate ketol-isomerase, EC 5.3.1.9
   6-O-phosphonato-alpha-D-glucopyranose ⇌ 6-O-phosphonato-beta-D-fructofuranose  (cytosol)
   Genes: APHY01000009_1_47 or APHY01000084_1_6

21. beta-D-Fructose 1,6-bisphosphate 1-phosphohydrolase, EC 3.1.3.11
   H2O + 1,6-di-O-phosphonato-beta-D-fructofuranose → Phosphate + 6-O-phosphonato-beta-D-fructofuranose  (cytosol)
   Genes: APHY01000002_1_41 or APHY01000011_1_28

22. Fructose-bisphosphatase, EC 3.1.3.11
   H2O + 1,6-di-O-phosphonato-beta-D-fructofuranose → Phosphate + D-fructose-6-phosphate  (cytosol)
   Genes: APHY01000002_1_41 or APHY01000011_1_28

Genes: APHY01000027_1_14, APHY01000022_1_47, APHY01000004_1_95, APHY01000027_1_32, APHY01000030_1_10, APHY01000087_1_1, APHY01000002_1_41, APHY01000011_1_28, APHY01000009_1_47, APHY01000084_1_6, APHY01000047_1_23, APHY01000047_1_18, APHY01000043_1_21, APHY01000047_1_22, APHY01000047_1_19

Subsystem: gluconeogenesis I